One subsystem of Actinomycetota (hariszaf/metabolic_toy_model), a genome-scale metabolic model of an organism or community that the file does not name: 10 reactions and 11 genes.
The model file names no subsystems; reactions are grouped by the subsystem or pathway that their identifiers have in BiGG, VMH, KEGG or MetaCyc, so a group may be only a fragment of its pathway.

1. (R)-Lactate:NAD+ oxidoreductase, EC 1.1.1.28
   NAD + D-Lactate <=> NADH + Pyruvate + H+  (cytosol)
   Genes: ENSB:7yIL3PclANTN1aV

2. ATP:pyruvate,water phosphotransferase, EC 2.7.9.2
   H2O + ATP + Pyruvate => Phosphate + AMP + Phosphoenolpyruvate + 3 H+  (cytosol)
   Genes: ENSB:UaTiEwJkHAmHdBM or ENSB:Q6JOg3X6s6F73B7

3. phosphate:oxaloacetate carboxy-lyase (adding phosphate;phosphoenolpyruvate-forming), EC 4.1.1.31
   Phosphate + Oxaloacetate + H+ <=> H2O + CO2 + Phosphoenolpyruvate  (cytosol)
   Genes: ENSB:tREnc0jFzuizLiW

4. (S)-Lactate:ferricytochrome-c 2-oxidoreductase, EC 1.1.2.3
   2 Cytochrome c3+ + L-Lactate <=> Pyruvate + 2 H+ + 2 Cytochrome c2+  (cytosol)
   Genes: ENSB:BQ0z20akkoO8hxF

5. (S)-lactaldehyde:NAD+ oxidoreductase, EC 1.2.1.-, 1.2.1.21, 1.2.1.22
   H2O + NAD + L-Lactaldehyde <=> NADH + 2 H+ + L-Lactate  (cytosol)
   Genes: ENSB:uywaR5_-FLtzNo7

6. Acetyl phosphate phosphohydrolase, EC 3.6.1.7
   H2O + Acetylphosphate => Phosphate + Acetate + H+  (cytosol)
   Genes: ENSB:do7s_omRewSbPi-

7. acetyl-CoA:glyoxylate C-acetyltransferase (thioester-hydrolysing, carboxymethyl-forming), EC 2.3.3.9, 4.1.3.2
   H2O + Acetyl-CoA + Glyoxalate => CoA + H+ + L-Malate  (cytosol)
   Genes: ENSB:NX21FAnuGW4qJV7

8. (S)-Malate:(acceptor) oxidoreductase, EC 1.1.5.4
   FAD + H+ + L-Malate <=> Oxaloacetate + FADH2  (cytosol)
   Genes: ENSB:FNWOUWloy5qfUMm

9. oxaloacetate carboxy-lyase (pyruvate-forming), EC 1.1.1.38, 1.1.1.40, 4.1.1.112
   Oxaloacetate + H+ => CO2 + Pyruvate  (cytosol)
   Genes: ENSB:j6L0EJO01VyAy47

10. (S)-malate:NAD+ oxidoreductase (decarboxylating), EC 1.1.1.38, 1.1.1.39
   NAD + L-Malate => NADH + CO2 + Pyruvate  (cytosol)
   Genes: ENSB:mrHdHRoVgP2aBV1

Subsystem: Pyruvate metabolism